One subsystem of Escherichia coli str. K-12 substr. MG1655 (matthiaskoenig/cy3sbml), a genome-scale metabolic model of Escherichia coli str. K-12 substr. MG1655: 3 reactions and 4 genes.
The model file names no subsystems; reactions are grouped by the subsystem or pathway that their identifiers have in BiGG, VMH, KEGG or MetaCyc, so a group may be only a fragment of its pathway.

1. Fatty acid oxidation (tetradecanoate)
   6 NAD+ + 6 FAD + 6 H2O + tetradecanoate (n-C14:0) + ATP + 7 CoA -> 7 Acetyl-CoA + 6 NADH + Diphosphate + 6 FADH2 + 6 H+ + AMP  (cytosol)
   Genes: fadD and fadA and fadB and fadE

2. Fatty acid oxidation (n-C16:0)
   7 NAD+ + 7 FAD + 7 H2O + Hexadecanoate (n-C16:0) + ATP + 8 CoA -> 8 Acetyl-CoA + 7 NADH + Diphosphate + 7 FADH2 + 7 H+ + AMP  (cytosol)
   Genes: fadD and fadA and fadB and fadE

3. Fatty acid oxidation (octadecanoate)
   8 NAD+ + octadecanoate (n-C18:0) + 8 FAD + 8 H2O + ATP + 9 CoA -> 9 Acetyl-CoA + 8 NADH + Diphosphate + 8 FADH2 + 8 H+ + AMP  (cytosol)
   Genes: fadD and fadA and fadB and fadE

Subsystem: Fatty Acid Metabolism